Reactions with no subsystem in Saccharomyces cerevisiae S288C (part 23 of 132)
Subsystem of modelSCE_EST (edkerk/pcSecYeastSpecies), a genome-scale metabolic model of Saccharomyces cerevisiae S288C. It holds 21264 reactions and 874 genes.

4061. diacylglycerol acyltransferase (1-18:0, 2-16:1, 3-16:1), lipid particle (r_2412)
   palmitoleoyl-CoA(4-) + diglyceride (1-18:0, 2-16:1) -> CoA + triglyceride (1-18:0, 2-16:1, 3-16:1)  (lipid particle)
   Genes: DGA1

4062. TAG lipase (1-18:0, 2-16:1, 3-16:1), lipid particle (r_3273_1)
   triglyceride (1-18:0, 2-16:1, 3-16:1) + H2O -> H+ + palmitoleate + diglyceride (1-18:0, 2-16:1)  (lipid particle)
   Genes: LDH1

4063. diacylglycerol acyltransferase (1-18:0, 2-16:1, 3-18:0), lipid particle (r_2420)
   stearoyl-CoA + diglyceride (1-18:0, 2-16:1) -> CoA + triglyceride (1-18:0, 2-16:1, 3-18:0)  (lipid particle)
   Genes: DGA1

4064. TAG lipase (1-18:0, 2-16:1, 3-18:0), lipid particle (r_3274_1)
   triglyceride (1-18:0, 2-16:1, 3-18:0) + H2O -> H+ + stearate + diglyceride (1-18:0, 2-16:1)  (lipid particle)
   Genes: LDH1

4065. DAG lipase (1-18:0, 2-16:1), lipid particle (r_3298)
   diglyceride (1-18:0, 2-16:1) + H2O -> H+ + palmitoleate + 1-monoglyceride (18:0)  (lipid particle)
   Genes: TGL3

4066. MAG lipase (1-18:0), lipid particle (r_3310)
   H2O + 1-monoglyceride (18:0) -> H+ + stearate + glycerol  (lipid particle)
   Genes: YJU3

4067. TAG lipase (1-18:0, 2-16:1, 3-18:0), lipid particle (r_3274_2)
   triglyceride (1-18:0, 2-16:1, 3-18:0) + H2O -> H+ + stearate + diglyceride (1-18:0, 2-16:1)  (lipid particle)
   Genes: TGL4

4068. TAG lipase (1-18:0, 2-16:1, 3-18:0), lipid particle (r_3274_3)
   triglyceride (1-18:0, 2-16:1, 3-18:0) + H2O -> H+ + stearate + diglyceride (1-18:0, 2-16:1)  (lipid particle)
   Genes: TGL3

4069. TAG lipase (1-18:0, 2-16:1, 3-18:0), lipid particle (r_3274_4)
   triglyceride (1-18:0, 2-16:1, 3-18:0) + H2O -> H+ + stearate + diglyceride (1-18:0, 2-16:1)  (lipid particle)
   Genes: TGL5

4070. TAG lipase (1-18:0, 2-16:1, 3-16:1), lipid particle (r_3273_2)
   triglyceride (1-18:0, 2-16:1, 3-16:1) + H2O -> H+ + palmitoleate + diglyceride (1-18:0, 2-16:1)  (lipid particle)
   Genes: TGL4

4071. TAG lipase (1-18:0, 2-16:1, 3-16:1), lipid particle (r_3273_3)
   triglyceride (1-18:0, 2-16:1, 3-16:1) + H2O -> H+ + palmitoleate + diglyceride (1-18:0, 2-16:1)  (lipid particle)
   Genes: TGL3

4072. TAG lipase (1-18:0, 2-16:1, 3-16:1), lipid particle (r_3273_4)
   triglyceride (1-18:0, 2-16:1, 3-16:1) + H2O -> H+ + palmitoleate + diglyceride (1-18:0, 2-16:1)  (lipid particle)
   Genes: TGL5

4073. TAG lipase (1-18:0, 2-16:1, 3-16:0), lipid particle (r_3272_2)
   triglyceride (1-18:0, 2-16:1, 3-16:0) + H2O -> H+ + palmitate + diglyceride (1-18:0, 2-16:1)  (lipid particle)
   Genes: TGL4

4074. TAG lipase (1-18:0, 2-16:1, 3-16:0), lipid particle (r_3272_3)
   triglyceride (1-18:0, 2-16:1, 3-16:0) + H2O -> H+ + palmitate + diglyceride (1-18:0, 2-16:1)  (lipid particle)
   Genes: TGL3

4075. TAG lipase (1-18:0, 2-16:1, 3-16:0), lipid particle (r_3272_4)
   triglyceride (1-18:0, 2-16:1, 3-16:0) + H2O -> H+ + palmitate + diglyceride (1-18:0, 2-16:1)  (lipid particle)
   Genes: TGL5

4076. TAG lipase (1-18:0, 2-16:1, 3-18:1), lipid particle (r_3275_2)
   triglyceride (1-18:0, 2-16:1, 3-18:1) + H2O -> H+ + oleate + diglyceride (1-18:0, 2-16:1)  (lipid particle)
   Genes: TGL4

4077. TAG lipase (1-18:0, 2-16:1, 3-18:1), lipid particle (r_3275_3)
   triglyceride (1-18:0, 2-16:1, 3-18:1) + H2O -> H+ + oleate + diglyceride (1-18:0, 2-16:1)  (lipid particle)
   Genes: TGL3

4078. TAG lipase (1-18:0, 2-16:1, 3-18:1), lipid particle (r_3275_4)
   triglyceride (1-18:0, 2-16:1, 3-18:1) + H2O -> H+ + oleate + diglyceride (1-18:0, 2-16:1)  (lipid particle)
   Genes: TGL5

4079. diacylglycerol acyltransferase (1-18:0, 2-18:1, 3-18:1), lipid particle (r_2429)
   oleoyl-CoA + diglyceride (1-18:0, 2-18:1) -> CoA + triglyceride (1-18:0, 2-18:1, 3-18:1)  (lipid particle)
   Genes: DGA1

4080. TAG lipase (1-18:0, 2-18:1, 3-18:1), lipid particle (r_3291_1)
   triglyceride (1-18:0, 2-18:1, 3-18:1) + H2O -> H+ + oleate + diglyceride (1-18:0, 2-18:1)  (lipid particle)
   Genes: LDH1

4081. diacylglycerol acyltransferase (1-18:0, 2-18:1, 3-16:0), lipid particle (r_2405)
   palmitoyl-CoA + diglyceride (1-18:0, 2-18:1) -> CoA + triglyceride (1-18:0, 2-18:1, 3-16:0)  (lipid particle)
   Genes: DGA1

4082. TAG lipase (1-18:0, 2-18:1, 3-16:0), lipid particle (r_3288_1)
   triglyceride (1-18:0, 2-18:1, 3-16:0) + H2O -> H+ + palmitate + diglyceride (1-18:0, 2-18:1)  (lipid particle)
   Genes: LDH1

4083. diacylglycerol acyltransferase (1-18:0, 2-18:1, 3-16:1), lipid particle (r_2413)
   palmitoleoyl-CoA(4-) + diglyceride (1-18:0, 2-18:1) -> CoA + triglyceride (1-18:0, 2-18:1, 3-16:1)  (lipid particle)
   Genes: DGA1

4084. TAG lipase (1-18:0, 2-18:1, 3-16:1), lipid particle (r_3289_1)
   triglyceride (1-18:0, 2-18:1, 3-16:1) + H2O -> H+ + palmitoleate + diglyceride (1-18:0, 2-18:1)  (lipid particle)
   Genes: LDH1

4085. diacylglycerol acyltransferase (1-18:0, 2-18:1, 3-18:0), lipid particle (r_2421)
   stearoyl-CoA + diglyceride (1-18:0, 2-18:1) -> CoA + triglyceride (1-18:0, 2-18:1, 3-18:0)  (lipid particle)
   Genes: DGA1

4086. TAG lipase (1-18:0, 2-18:1, 3-18:0), lipid particle (r_3290_1)
   triglyceride (1-18:0, 2-18:1, 3-18:0) + H2O -> H+ + stearate + diglyceride (1-18:0, 2-18:1)  (lipid particle)
   Genes: LDH1

4087. DAG lipase (1-18:0, 2-18:1), lipid particle (r_3302)
   diglyceride (1-18:0, 2-18:1) + H2O -> H+ + oleate + 1-monoglyceride (18:0)  (lipid particle)
   Genes: TGL3

4088. TAG lipase (1-18:0, 2-18:1, 3-18:0), lipid particle (r_3290_2)
   triglyceride (1-18:0, 2-18:1, 3-18:0) + H2O -> H+ + stearate + diglyceride (1-18:0, 2-18:1)  (lipid particle)
   Genes: TGL4

4089. TAG lipase (1-18:0, 2-18:1, 3-18:0), lipid particle (r_3290_3)
   triglyceride (1-18:0, 2-18:1, 3-18:0) + H2O -> H+ + stearate + diglyceride (1-18:0, 2-18:1)  (lipid particle)
   Genes: TGL3

4090. TAG lipase (1-18:0, 2-18:1, 3-18:0), lipid particle (r_3290_4)
   triglyceride (1-18:0, 2-18:1, 3-18:0) + H2O -> H+ + stearate + diglyceride (1-18:0, 2-18:1)  (lipid particle)
   Genes: TGL5

4091. TAG lipase (1-18:0, 2-18:1, 3-16:1), lipid particle (r_3289_2)
   triglyceride (1-18:0, 2-18:1, 3-16:1) + H2O -> H+ + palmitoleate + diglyceride (1-18:0, 2-18:1)  (lipid particle)
   Genes: TGL4

4092. TAG lipase (1-18:0, 2-18:1, 3-16:1), lipid particle (r_3289_3)
   triglyceride (1-18:0, 2-18:1, 3-16:1) + H2O -> H+ + palmitoleate + diglyceride (1-18:0, 2-18:1)  (lipid particle)
   Genes: TGL3

4093. TAG lipase (1-18:0, 2-18:1, 3-16:1), lipid particle (r_3289_4)
   triglyceride (1-18:0, 2-18:1, 3-16:1) + H2O -> H+ + palmitoleate + diglyceride (1-18:0, 2-18:1)  (lipid particle)
   Genes: TGL5

4094. TAG lipase (1-18:0, 2-18:1, 3-16:0), lipid particle (r_3288_2)
   triglyceride (1-18:0, 2-18:1, 3-16:0) + H2O -> H+ + palmitate + diglyceride (1-18:0, 2-18:1)  (lipid particle)
   Genes: TGL4

4095. TAG lipase (1-18:0, 2-18:1, 3-16:0), lipid particle (r_3288_3)
   triglyceride (1-18:0, 2-18:1, 3-16:0) + H2O -> H+ + palmitate + diglyceride (1-18:0, 2-18:1)  (lipid particle)
   Genes: TGL3

4096. TAG lipase (1-18:0, 2-18:1, 3-16:0), lipid particle (r_3288_4)
   triglyceride (1-18:0, 2-18:1, 3-16:0) + H2O -> H+ + palmitate + diglyceride (1-18:0, 2-18:1)  (lipid particle)
   Genes: TGL5

4097. TAG lipase (1-18:0, 2-18:1, 3-18:1), lipid particle (r_3291_2)
   triglyceride (1-18:0, 2-18:1, 3-18:1) + H2O -> H+ + oleate + diglyceride (1-18:0, 2-18:1)  (lipid particle)
   Genes: TGL4

4098. TAG lipase (1-18:0, 2-18:1, 3-18:1), lipid particle (r_3291_3)
   triglyceride (1-18:0, 2-18:1, 3-18:1) + H2O -> H+ + oleate + diglyceride (1-18:0, 2-18:1)  (lipid particle)
   Genes: TGL3

4099. TAG lipase (1-18:0, 2-18:1, 3-18:1), lipid particle (r_3291_4)
   triglyceride (1-18:0, 2-18:1, 3-18:1) + H2O -> H+ + oleate + diglyceride (1-18:0, 2-18:1)  (lipid particle)
   Genes: TGL5

4100. diacylglycerol acyltransferase (1-18:1, 2-16:1, 3-18:1), lipid particle (r_2430)
   oleoyl-CoA + diglyceride (1-18:1, 2-16:1) -> CoA + triglyceride (1-18:1, 2-16:1, 3-18:1)  (lipid particle)
   Genes: DGA1

4101. TAG lipase (1-18:1, 2-16:1, 3-18:1), lipid particle (r_3279_1)
   triglyceride (1-18:1, 2-16:1, 3-18:1) + H2O -> H+ + oleate + diglyceride (1-18:1, 2-16:1)  (lipid particle)
   Genes: LDH1

4102. diacylglycerol acyltransferase (1-18:1, 2-16:1, 3-16:0), lipid particle (r_2406)
   palmitoyl-CoA + diglyceride (1-18:1, 2-16:1) -> CoA + triglyceride (1-18:1, 2-16:1, 3-16:0)  (lipid particle)
   Genes: DGA1

4103. TAG lipase (1-18:1, 2-16:1, 3-16:0), lipid particle (r_3276_1)
   triglyceride (1-18:1, 2-16:1, 3-16:0) + H2O -> H+ + palmitate + diglyceride (1-18:1, 2-16:1)  (lipid particle)
   Genes: LDH1

4104. diacylglycerol acyltransferase (1-18:1, 2-16:1, 3-16:1), lipid particle (r_2414)
   palmitoleoyl-CoA(4-) + diglyceride (1-18:1, 2-16:1) -> CoA + triglyceride (1-18:1, 2-16:1, 3-16:1)  (lipid particle)
   Genes: DGA1

4105. TAG lipase (1-18:1, 2-16:1, 3-16:1), lipid particle (r_3277_1)
   triglyceride (1-18:1, 2-16:1, 3-16:1) + H2O -> H+ + palmitoleate + diglyceride (1-18:1, 2-16:1)  (lipid particle)
   Genes: LDH1

4106. diacylglycerol acyltransferase (1-18:1, 2-16:1, 3-18:0), lipid particle (r_2422)
   stearoyl-CoA + diglyceride (1-18:1, 2-16:1) -> CoA + triglyceride (1-18:1, 2-16:1, 3-18:0)  (lipid particle)
   Genes: DGA1

4107. TAG lipase (1-18:1, 2-16:1, 3-18:0), lipid particle (r_3278_1)
   triglyceride (1-18:1, 2-16:1, 3-18:0) + H2O -> H+ + stearate + diglyceride (1-18:1, 2-16:1)  (lipid particle)
   Genes: LDH1

4108. DAG lipase (1-18:1, 2-16:1), lipid particle (r_3299)
   diglyceride (1-18:1, 2-16:1) + H2O -> H+ + palmitoleate + 1-monoglyceride (18:1)  (lipid particle)
   Genes: TGL3

4109. MAG lipase (1-18:1), lipid particle (r_3311)
   H2O + 1-monoglyceride (18:1) -> H+ + oleate + glycerol  (lipid particle)
   Genes: YJU3

4110. TAG lipase (1-18:1, 2-16:1, 3-18:0), lipid particle (r_3278_2)
   triglyceride (1-18:1, 2-16:1, 3-18:0) + H2O -> H+ + stearate + diglyceride (1-18:1, 2-16:1)  (lipid particle)
   Genes: TGL4

4111. TAG lipase (1-18:1, 2-16:1, 3-18:0), lipid particle (r_3278_3)
   triglyceride (1-18:1, 2-16:1, 3-18:0) + H2O -> H+ + stearate + diglyceride (1-18:1, 2-16:1)  (lipid particle)
   Genes: TGL3

4112. TAG lipase (1-18:1, 2-16:1, 3-18:0), lipid particle (r_3278_4)
   triglyceride (1-18:1, 2-16:1, 3-18:0) + H2O -> H+ + stearate + diglyceride (1-18:1, 2-16:1)  (lipid particle)
   Genes: TGL5

4113. TAG lipase (1-18:1, 2-16:1, 3-16:1), lipid particle (r_3277_2)
   triglyceride (1-18:1, 2-16:1, 3-16:1) + H2O -> H+ + palmitoleate + diglyceride (1-18:1, 2-16:1)  (lipid particle)
   Genes: TGL4

4114. TAG lipase (1-18:1, 2-16:1, 3-16:1), lipid particle (r_3277_3)
   triglyceride (1-18:1, 2-16:1, 3-16:1) + H2O -> H+ + palmitoleate + diglyceride (1-18:1, 2-16:1)  (lipid particle)
   Genes: TGL3

4115. TAG lipase (1-18:1, 2-16:1, 3-16:1), lipid particle (r_3277_4)
   triglyceride (1-18:1, 2-16:1, 3-16:1) + H2O -> H+ + palmitoleate + diglyceride (1-18:1, 2-16:1)  (lipid particle)
   Genes: TGL5

4116. TAG lipase (1-18:1, 2-16:1, 3-16:0), lipid particle (r_3276_2)
   triglyceride (1-18:1, 2-16:1, 3-16:0) + H2O -> H+ + palmitate + diglyceride (1-18:1, 2-16:1)  (lipid particle)
   Genes: TGL4

4117. TAG lipase (1-18:1, 2-16:1, 3-16:0), lipid particle (r_3276_3)
   triglyceride (1-18:1, 2-16:1, 3-16:0) + H2O -> H+ + palmitate + diglyceride (1-18:1, 2-16:1)  (lipid particle)
   Genes: TGL3

4118. TAG lipase (1-18:1, 2-16:1, 3-16:0), lipid particle (r_3276_4)
   triglyceride (1-18:1, 2-16:1, 3-16:0) + H2O -> H+ + palmitate + diglyceride (1-18:1, 2-16:1)  (lipid particle)
   Genes: TGL5

4119. TAG lipase (1-18:1, 2-16:1, 3-18:1), lipid particle (r_3279_2)
   triglyceride (1-18:1, 2-16:1, 3-18:1) + H2O -> H+ + oleate + diglyceride (1-18:1, 2-16:1)  (lipid particle)
   Genes: TGL4

4120. TAG lipase (1-18:1, 2-16:1, 3-18:1), lipid particle (r_3279_3)
   triglyceride (1-18:1, 2-16:1, 3-18:1) + H2O -> H+ + oleate + diglyceride (1-18:1, 2-16:1)  (lipid particle)
   Genes: TGL3

4121. TAG lipase (1-18:1, 2-16:1, 3-18:1), lipid particle (r_3279_4)
   triglyceride (1-18:1, 2-16:1, 3-18:1) + H2O -> H+ + oleate + diglyceride (1-18:1, 2-16:1)  (lipid particle)
   Genes: TGL5

4122. diacylglycerol acyltransferase (1-18:1, 2-18:1, 3-18:1), lipid particle (r_2431)
   oleoyl-CoA + diglyceride (1-18:1, 2-18:1) -> CoA + triglyceride (1-18:1, 2-18:1, 3-18:1)  (lipid particle)
   Genes: DGA1

4123. TAG lipase (1-18:1, 2-18:1, 3-18:1), lipid particle (r_3295_1)
   triglyceride (1-18:1, 2-18:1, 3-18:1) + H2O -> H+ + oleate + diglyceride (1-18:1, 2-18:1)  (lipid particle)
   Genes: LDH1

4124. diacylglycerol acyltransferase (1-18:1, 2-18:1, 3-16:0), lipid particle (r_2407)
   palmitoyl-CoA + diglyceride (1-18:1, 2-18:1) -> CoA + triglyceride (1-18:1, 2-18:1, 3-16:0)  (lipid particle)
   Genes: DGA1

4125. TAG lipase (1-18:1, 2-18:1, 3-16:0), lipid particle (r_3292_1)
   triglyceride (1-18:1, 2-18:1, 3-16:0) + H2O -> H+ + palmitate + diglyceride (1-18:1, 2-18:1)  (lipid particle)
   Genes: LDH1

4126. diacylglycerol acyltransferase (1-18:1, 2-18:1, 3-16:1), lipid particle (r_2415)
   palmitoleoyl-CoA(4-) + diglyceride (1-18:1, 2-18:1) -> CoA + triglyceride (1-18:1, 2-18:1, 3-16:1)  (lipid particle)
   Genes: DGA1

4127. TAG lipase (1-18:1, 2-18:1, 3-16:1), lipid particle (r_3293_1)
   triglyceride (1-18:1, 2-18:1, 3-16:1) + H2O -> H+ + palmitoleate + diglyceride (1-18:1, 2-18:1)  (lipid particle)
   Genes: LDH1

4128. diacylglycerol acyltransferase (1-18:1, 2-18:1, 3-18:0), lipid particle (r_2423)
   stearoyl-CoA + diglyceride (1-18:1, 2-18:1) -> CoA + triglyceride (1-18:1, 2-18:1, 3-18:0)  (lipid particle)
   Genes: DGA1

4129. TAG lipase (1-18:1, 2-18:1, 3-18:0), lipid particle (r_3294_1)
   triglyceride (1-18:1, 2-18:1, 3-18:0) + H2O -> H+ + stearate + diglyceride (1-18:1, 2-18:1)  (lipid particle)
   Genes: LDH1

4130. DAG lipase (1-18:1, 2-18:1), lipid particle (r_3303)
   diglyceride (1-18:1, 2-18:1) + H2O -> H+ + oleate + 1-monoglyceride (18:1)  (lipid particle)
   Genes: TGL3

4131. TAG lipase (1-18:1, 2-18:1, 3-18:0), lipid particle (r_3294_2)
   triglyceride (1-18:1, 2-18:1, 3-18:0) + H2O -> H+ + stearate + diglyceride (1-18:1, 2-18:1)  (lipid particle)
   Genes: TGL4

4132. TAG lipase (1-18:1, 2-18:1, 3-18:0), lipid particle (r_3294_3)
   triglyceride (1-18:1, 2-18:1, 3-18:0) + H2O -> H+ + stearate + diglyceride (1-18:1, 2-18:1)  (lipid particle)
   Genes: TGL3

4133. TAG lipase (1-18:1, 2-18:1, 3-18:0), lipid particle (r_3294_4)
   triglyceride (1-18:1, 2-18:1, 3-18:0) + H2O -> H+ + stearate + diglyceride (1-18:1, 2-18:1)  (lipid particle)
   Genes: TGL5

4134. TAG lipase (1-18:1, 2-18:1, 3-16:1), lipid particle (r_3293_2)
   triglyceride (1-18:1, 2-18:1, 3-16:1) + H2O -> H+ + palmitoleate + diglyceride (1-18:1, 2-18:1)  (lipid particle)
   Genes: TGL4

4135. TAG lipase (1-18:1, 2-18:1, 3-16:1), lipid particle (r_3293_3)
   triglyceride (1-18:1, 2-18:1, 3-16:1) + H2O -> H+ + palmitoleate + diglyceride (1-18:1, 2-18:1)  (lipid particle)
   Genes: TGL3

4136. TAG lipase (1-18:1, 2-18:1, 3-16:1), lipid particle (r_3293_4)
   triglyceride (1-18:1, 2-18:1, 3-16:1) + H2O -> H+ + palmitoleate + diglyceride (1-18:1, 2-18:1)  (lipid particle)
   Genes: TGL5

4137. TAG lipase (1-18:1, 2-18:1, 3-16:0), lipid particle (r_3292_2)
   triglyceride (1-18:1, 2-18:1, 3-16:0) + H2O -> H+ + palmitate + diglyceride (1-18:1, 2-18:1)  (lipid particle)
   Genes: TGL4

4138. TAG lipase (1-18:1, 2-18:1, 3-16:0), lipid particle (r_3292_3)
   triglyceride (1-18:1, 2-18:1, 3-16:0) + H2O -> H+ + palmitate + diglyceride (1-18:1, 2-18:1)  (lipid particle)
   Genes: TGL3

4139. TAG lipase (1-18:1, 2-18:1, 3-16:0), lipid particle (r_3292_4)
   triglyceride (1-18:1, 2-18:1, 3-16:0) + H2O -> H+ + palmitate + diglyceride (1-18:1, 2-18:1)  (lipid particle)
   Genes: TGL5

4140. TAG lipase (1-18:1, 2-18:1, 3-18:1), lipid particle (r_3295_2)
   triglyceride (1-18:1, 2-18:1, 3-18:1) + H2O -> H+ + oleate + diglyceride (1-18:1, 2-18:1)  (lipid particle)
   Genes: TGL4

4141. TAG lipase (1-18:1, 2-18:1, 3-18:1), lipid particle (r_3295_3)
   triglyceride (1-18:1, 2-18:1, 3-18:1) + H2O -> H+ + oleate + diglyceride (1-18:1, 2-18:1)  (lipid particle)
   Genes: TGL3

4142. TAG lipase (1-18:1, 2-18:1, 3-18:1), lipid particle (r_3295_4)
   triglyceride (1-18:1, 2-18:1, 3-18:1) + H2O -> H+ + oleate + diglyceride (1-18:1, 2-18:1)  (lipid particle)
   Genes: TGL5

4143. lysoPE (1-16:0) oleoyl-CoA acyltransferase, lipid particle (r_3312)
   oleoyl-CoA + 1-acylglycerophosphoethanolamine (16:0) -> CoA + phosphatidylethanolamine (1-16:0, 2-18:1)  (lipid particle)
   Genes: TGL3

4144. PE phospholipase A2 (1-16:0, 2-18:1), lipid particle (r_3328)
   H2O + phosphatidylethanolamine (1-16:0, 2-18:1) -> H+ + oleate + 1-acylglycerophosphoethanolamine (16:0)  (lipid particle)
   Genes: TGL4

4145. lysoPE (1-16:1) oleoyl-CoA acyltransferase, lipid particle (r_3313)
   oleoyl-CoA + 1-acylglycerophosphoethanolamine (16:1) -> CoA + phosphatidylethanolamine (1-16:1, 2-18:1)  (lipid particle)
   Genes: TGL3

4146. PE phospholipase A2 (1-16:1, 2-18:1), lipid particle (r_3329)
   H2O + phosphatidylethanolamine (1-16:1, 2-18:1) -> H+ + oleate + 1-acylglycerophosphoethanolamine (16:1)  (lipid particle)
   Genes: TGL4

4147. lysoPE (1-18:0) oleoyl-CoA acyltransferase, lipid particle (r_3314)
   oleoyl-CoA + 1-acylglycerophosphoethanolamine (18:0) -> CoA + phosphatidylethanolamine (1-18:0, 2-18:1)  (lipid particle)
   Genes: TGL3

4148. PE phospholipase A2 (1-18:0, 2-18:1), lipid particle (r_3330)
   H2O + phosphatidylethanolamine (1-18:0, 2-18:1) -> H+ + oleate + 1-acylglycerophosphoethanolamine (18:0)  (lipid particle)
   Genes: TGL4

4149. lysoPE (1-18:1) oleoyl-CoA acyltransferase, lipid particle (r_3315)
   oleoyl-CoA + 1-acylglycerophosphoethanolamine (18:1) -> CoA + phosphatidylethanolamine (1-18:1, 2-18:1)  (lipid particle)
   Genes: TGL3

4150. PE phospholipase A2 (1-18:1, 2-18:1), lipid particle (r_3331)
   H2O + phosphatidylethanolamine (1-18:1, 2-18:1) -> H+ + oleate + 1-acylglycerophosphoethanolamine (18:1)  (lipid particle)
   Genes: TGL4

4151. DAG lipase (1-16:0, 2-16:1), lipid particle (r_3296)
   diglyceride (1-16:0, 2-16:1) + H2O -> H+ + palmitoleate + 1-monoglyceride (16:0)  (lipid particle)
   Genes: TGL3

4152. TAG lipase (1-16:0, 2-16:1, 3-18:1), lipid particle (r_3267_2)
   triglyceride (1-16:0, 2-16:1, 3-18:1) + H2O -> H+ + oleate + diglyceride (1-16:0, 2-16:1)  (lipid particle)
   Genes: TGL4

4153. TAG lipase (1-16:0, 2-16:1, 3-18:1), lipid particle (r_3267_3)
   triglyceride (1-16:0, 2-16:1, 3-18:1) + H2O -> H+ + oleate + diglyceride (1-16:0, 2-16:1)  (lipid particle)
   Genes: TGL3

4154. TAG lipase (1-16:0, 2-16:1, 3-18:1), lipid particle (r_3267_4)
   triglyceride (1-16:0, 2-16:1, 3-18:1) + H2O -> H+ + oleate + diglyceride (1-16:0, 2-16:1)  (lipid particle)
   Genes: TGL5

4155. TAG lipase (1-16:0, 2-16:1, 3-18:0), lipid particle (r_3266_2)
   triglyceride (1-16:0, 2-16:1, 3-18:0) + H2O -> H+ + stearate + diglyceride (1-16:0, 2-16:1)  (lipid particle)
   Genes: TGL4

4156. TAG lipase (1-16:0, 2-16:1, 3-18:0), lipid particle (r_3266_3)
   triglyceride (1-16:0, 2-16:1, 3-18:0) + H2O -> H+ + stearate + diglyceride (1-16:0, 2-16:1)  (lipid particle)
   Genes: TGL3

4157. TAG lipase (1-16:0, 2-16:1, 3-18:0), lipid particle (r_3266_4)
   triglyceride (1-16:0, 2-16:1, 3-18:0) + H2O -> H+ + stearate + diglyceride (1-16:0, 2-16:1)  (lipid particle)
   Genes: TGL5

4158. TAG lipase (1-16:0, 2-18:1, 3-18:0), lipid particle (r_3282_2)
   triglyceride (1-16:0, 2-18:1, 3-18:0) + H2O -> H+ + stearate + diglyceride (1-16:0, 2-18:1)  (lipid particle)
   Genes: TGL4

4159. TAG lipase (1-16:0, 2-18:1, 3-18:0), lipid particle (r_3282_3)
   triglyceride (1-16:0, 2-18:1, 3-18:0) + H2O -> H+ + stearate + diglyceride (1-16:0, 2-18:1)  (lipid particle)
   Genes: TGL3

4160. TAG lipase (1-16:0, 2-18:1, 3-18:0), lipid particle (r_3282_4)
   triglyceride (1-16:0, 2-18:1, 3-18:0) + H2O -> H+ + stearate + diglyceride (1-16:0, 2-18:1)  (lipid particle)
   Genes: TGL5

4161. TAG lipase (1-16:0, 2-18:1, 3-16:1), lipid particle (r_3281_2)
   triglyceride (1-16:0, 2-18:1, 3-16:1) + H2O -> H+ + palmitoleate + diglyceride (1-16:0, 2-18:1)  (lipid particle)
   Genes: TGL4

4162. TAG lipase (1-16:0, 2-18:1, 3-16:1), lipid particle (r_3281_3)
   triglyceride (1-16:0, 2-18:1, 3-16:1) + H2O -> H+ + palmitoleate + diglyceride (1-16:0, 2-18:1)  (lipid particle)
   Genes: TGL3

4163. TAG lipase (1-16:0, 2-18:1, 3-16:1), lipid particle (r_3281_4)
   triglyceride (1-16:0, 2-18:1, 3-16:1) + H2O -> H+ + palmitoleate + diglyceride (1-16:0, 2-18:1)  (lipid particle)
   Genes: TGL5

4164. TAG lipase (1-16:0, 2-18:1, 3-16:0), lipid particle (r_3280_2)
   triglyceride (1-16:0, 2-18:1, 3-16:0) + H2O -> H+ + palmitate + diglyceride (1-16:0, 2-18:1)  (lipid particle)
   Genes: TGL4

4165. TAG lipase (1-16:0, 2-18:1, 3-16:0), lipid particle (r_3280_3)
   triglyceride (1-16:0, 2-18:1, 3-16:0) + H2O -> H+ + palmitate + diglyceride (1-16:0, 2-18:1)  (lipid particle)
   Genes: TGL3

4166. TAG lipase (1-16:0, 2-18:1, 3-16:0), lipid particle (r_3280_4)
   triglyceride (1-16:0, 2-18:1, 3-16:0) + H2O -> H+ + palmitate + diglyceride (1-16:0, 2-18:1)  (lipid particle)
   Genes: TGL5

4167. TAG lipase (1-16:0, 2-16:1, 3-16:0), lipid particle (r_3264_2)
   triglyceride (1-16:0, 2-16:1, 3-16:0) + H2O -> H+ + palmitate + diglyceride (1-16:0, 2-16:1)  (lipid particle)
   Genes: TGL4

4168. TAG lipase (1-16:0, 2-16:1, 3-16:0), lipid particle (r_3264_3)
   triglyceride (1-16:0, 2-16:1, 3-16:0) + H2O -> H+ + palmitate + diglyceride (1-16:0, 2-16:1)  (lipid particle)
   Genes: TGL3

4169. TAG lipase (1-16:0, 2-16:1, 3-16:0), lipid particle (r_3264_4)
   triglyceride (1-16:0, 2-16:1, 3-16:0) + H2O -> H+ + palmitate + diglyceride (1-16:0, 2-16:1)  (lipid particle)
   Genes: TGL5

4170. TAG lipase (1-16:0, 2-16:1, 3-16:0), lipid particle (r_3264_5)
   triglyceride (1-16:0, 2-16:1, 3-16:0) + H2O -> H+ + palmitate + diglyceride (1-16:0, 2-16:1)  (lipid particle)
   Genes: ATG15

4171. TAG lipase (1-16:0, 2-16:1, 3-16:1), lipid particle (r_3265_2)
   triglyceride (1-16:0, 2-16:1, 3-16:1) + H2O -> H+ + palmitoleate + diglyceride (1-16:0, 2-16:1)  (lipid particle)
   Genes: TGL4

4172. TAG lipase (1-16:0, 2-16:1, 3-16:1), lipid particle (r_3265_3)
   triglyceride (1-16:0, 2-16:1, 3-16:1) + H2O -> H+ + palmitoleate + diglyceride (1-16:0, 2-16:1)  (lipid particle)
   Genes: TGL3

4173. TAG lipase (1-16:0, 2-16:1, 3-16:1), lipid particle (r_3265_4)
   triglyceride (1-16:0, 2-16:1, 3-16:1) + H2O -> H+ + palmitoleate + diglyceride (1-16:0, 2-16:1)  (lipid particle)
   Genes: TGL5

4174. ergosteryl ester hydrolase (16:1), lipid particle (r_3252_2)
   ergosteryl palmitoleate + H2O -> ergosterol + H+ + palmitoleate  (lipid particle)
   Genes: YEH1

4175. ergosteryl ester hydrolase (18:1), lipid particle (r_3253_1)
   H2O + ergosteryl oleate -> ergosterol + H+ + oleate  (lipid particle)
   Genes: TGL1

4176. ergosteryl ester hydrolase (18:1), lipid particle (r_3253_2)
   H2O + ergosteryl oleate -> ergosterol + H+ + oleate  (lipid particle)
   Genes: YEH1

4177. episteryl ester hydrolase (16:1), lipid particle (r_3254)
   H2O + episteryl palmitoleate -> H+ + palmitoleate + episterol  (lipid particle)
   Genes: YEH1

4178. episteryl ester hydrolase (18:1), lipid particle (r_3255)
   H2O + episteryl oleate -> H+ + oleate + episterol  (lipid particle)
   Genes: YEH1

4179. fecosteryl ester hydrolase (16:1), lipid particle (r_3256)
   H2O + fecosteryl palmitoleate -> H+ + palmitoleate + fecosterol  (lipid particle)
   Genes: YEH1

4180. fecosteryl ester hydrolase (18:1), lipid particle (r_3257)
   H2O + fecosteryl oleate -> H+ + oleate + fecosterol  (lipid particle)
   Genes: YEH1

4181. lanosteryl ester hydrolase (16:1), lipid particle (r_3258)
   H2O + lanosteryl palmitoleate -> H+ + palmitoleate + lanosterol  (lipid particle)
   Genes: YEH1

4182. lanosteryl ester hydrolase (18:1), lipid particle (r_3259)
   H2O + lanosteryl oleate -> H+ + oleate + lanosterol  (lipid particle)
   Genes: YEH1

4183. zymosteryl ester hydrolase (16:1), lipid particle (r_3260)
   H2O + zymosteryl palmitoleate -> H+ + palmitoleate + zymosterol  (lipid particle)
   Genes: YEH1

4184. zymosteryl ester hydrolase (18:1), lipid particle (r_3261)
   H2O + zymosteryl oleate -> H+ + oleate + zymosterol  (lipid particle)
   Genes: YEH1

4185. zymosteryl ester hydrolase (16:1), cell envelope (r_3262)
   H2O + zymosteryl palmitoleate -> zymosterol + H+ + palmitoleate  (cell envelope)
   Genes: YEH2

4186. zymosteryl ester hydrolase (18:1), cell envelope (r_3263)
   H2O + zymosteryl oleate -> zymosterol + H+ + oleate  (cell envelope)
   Genes: YEH2

4187. DAG lipase (1-16:0, 2-18:1), mitochondrion (r_3304)
   H2O + diglyceride (1-16:0, 2-18:1) -> H+ + 1-monoglyceride (16:0) + oleate  (mitochondrion)
   Genes: TGL2

4188. DAG lipase (1-16:1, 2-18:1), mitochondrion (r_3305)
   H2O + diglyceride (1-16:1, 2-18:1) -> H+ + oleate + 1-monoglyceride (16:1)  (mitochondrion)
   Genes: TGL2

4189. DAG lipase (1-18:0, 2-18:1), mitochondrion (r_3306)
   H2O + diglyceride (1-18:0, 2-18:1) -> H+ + oleate + 1-monoglyceride (18:0)  (mitochondrion)
   Genes: TGL2

4190. DAG lipase (1-18:1, 2-18:1), mitochondrion (r_3307)
   H2O + diglyceride (1-18:1, 2-18:1) -> H+ + oleate + 1-monoglyceride (18:1)  (mitochondrion)
   Genes: TGL2

4191. PC phospholipase A2 (1-16:0, 2-16:1), lipid particle (r_3316)
   H2O + phosphatidylcholine (1-16:0, 2-16:1) -> H+ + palmitoleate + 1-acylglycerophosphocholine (16:0)  (lipid particle)
   Genes: TGL4

4192. PC phospholipase A2 (1-16:1, 2-16:1), lipid particle (r_3317)
   H2O + phosphatidylcholine (1-16:1, 2-16:1) -> H+ + palmitoleate + 1-acylglycerophosphocholine (16:1)  (lipid particle)
   Genes: TGL4

4193. PC phospholipase A2 (1-18:0, 2-16:1), lipid particle (r_3318)
   H2O + phosphatidylcholine (1-18:0, 2-16:1) -> H+ + palmitoleate + 1-acylglycerophosphocholine (18:0)  (lipid particle)
   Genes: TGL4

4194. PC phospholipase A2 (1-18:1, 2-16:1), lipid particle (r_3319)
   H2O + phosphatidylcholine (1-18:1, 2-16:1) -> H+ + palmitoleate + 1-acylglycerophosphocholine (18:1)  (lipid particle)
   Genes: TGL4

4195. PC phospholipase A2 (1-16:0, 2-18:1), lipid particle (r_3320)
   H2O + phosphatidylcholine (1-16:0, 2-18:1) -> H+ + oleate + 1-acylglycerophosphocholine (16:0)  (lipid particle)
   Genes: TGL4

4196. PC phospholipase A2 (1-16:1, 2-18:1), lipid particle (r_3321)
   H2O + phosphatidylcholine (1-16:1, 2-18:1) -> H+ + oleate + 1-acylglycerophosphocholine (16:1)  (lipid particle)
   Genes: TGL4

4197. PC phospholipase A2 (1-18:0, 2-18:1), lipid particle (r_3322)
   H2O + phosphatidylcholine (1-18:0, 2-18:1) -> H+ + oleate + 1-acylglycerophosphocholine (18:0)  (lipid particle)
   Genes: TGL4

4198. PC phospholipase A2 (1-18:1, 2-18:1), lipid particle (r_3323)
   H2O + phosphatidylcholine (1-18:1, 2-18:1) -> H+ + oleate + 1-acylglycerophosphocholine (18:1)  (lipid particle)
   Genes: TGL4

4199. PE phospholipase A2 (1-16:0, 2-16:1), lipid particle (r_3324)
   H2O + phosphatidylethanolamine (1-16:0, 2-16:1) -> H+ + palmitoleate + 1-acylglycerophosphoethanolamine (16:0)  (lipid particle)
   Genes: TGL4

4200. PE phospholipase A2 (1-16:1, 2-16:1), lipid particle (r_3325)
   H2O + phosphatidylethanolamine (1-16:1, 2-16:1) -> H+ + palmitoleate + 1-acylglycerophosphoethanolamine (16:1)  (lipid particle)
   Genes: TGL4

4201. PE phospholipase A2 (1-18:0, 2-16:1), lipid particle (r_3326)
   H2O + phosphatidylethanolamine (1-18:0, 2-16:1) -> H+ + palmitoleate + 1-acylglycerophosphoethanolamine (18:0)  (lipid particle)
   Genes: TGL4

4202. PE phospholipase A2 (1-18:1, 2-16:1), lipid particle (r_3327)
   H2O + phosphatidylethanolamine (1-18:1, 2-16:1) -> H+ + palmitoleate + 1-acylglycerophosphoethanolamine (18:1)  (lipid particle)
   Genes: TGL4

4203. palmitate [cytoplasm] SLIME rxn (r_3975)
   palmitate -> 0.256429 C16:0 chain + 0.255421 fatty acid backbone  (cytoplasm)

4204. palmitoleate [cytoplasm] SLIME rxn (r_3976)
   palmitoleate -> 0.254413 C16:1 chain + 0.253405 fatty acid backbone  (cytoplasm)

4205. stearate [cytoplasm] SLIME rxn (r_3977)
   stearate -> 0.284483 C18:0 chain + 0.283475 fatty acid backbone  (cytoplasm)

4206. raffinose invertase (r_4042)
   raffinose -> D-fructose + melibiose  (extracellular)
   Genes: HIS6

4207. non-growth associated maintenance reaction (r_4046)
   H2O + ATP -> H+ + phosphate + ADP  (cytoplasm)

4208. Glutamyl-tRNA(Gln) amidotransferase subunit B, mitochondrial (Glu-AdT subunit B) (EC 6.3.5.-) (Cytochrome c oxidase assembly factor PET112) (r_4155)
   H2O + ATP + L-glutamyl-tRNA(Gln) + L-glutamine -> 2 H+ + L-glutamate + phosphate + ADP + Gln-tRNA(Gln)  (mitochondrion)
   Genes: PET112

4209. L-proline:tRNA(Pro) ligase (AMP-forming) (r_4187)
   ATP + L-proline + tRNA(Pro) -> AMP + diphosphate + Pro-tRNA(Pro)  (mitochondrion)
   Genes: AIM10

4210. superoxide:superoxide oxidoreductase (r_4190_rvs)
   oxygen + hydrogen peroxide -> 2 H+ + 2 superoxide  (mitochondrion)
   Genes: SOD2

4211. superoxide:superoxide oxidoreductase (r_4190_fwd)
   2 H+ + 2 superoxide -> oxygen + hydrogen peroxide  (mitochondrion)
   Genes: SOD2

4212. ATP:alpha-D-galactose 1-phosphotransferase (r_4222)
   ATP + alpha-D-Galactose -> H+ + ADP + alpha-D-galactose 1-phosphate  (cytoplasm)
   Genes: GAL3

4213. 2-O-(6-phospho-alpha-D-mannosyl)-D-glycerate 6-phosphomannohydrolase (r_4245)
   H2O + 2-O-(6-phospho-alpha-D-mannosyl)-D-glycerate -> D-mannose 6-phosphate + D-Glycerate  (vacuole)
   Genes: AMS1

4214. Alpha-mannosidase (EC 3.2.1.24) (Alpha-D-mannoside mannohydrolase) (r_4246)
   H2O + alpha-D-mannoside -> alpha-D-mannopyranose + non glycosylated sugar acceptor  (vacuole)
   Genes: AMS1

4215. nitric oxide, NADPH2:oxygen oxidoreductase (r_4254)
   NADH + 2 oxygen + 2 nitric oxide -> H+ + NAD + 2 nitrate  (cytoplasm)
   Genes: YHB1

4216. Flavohemoprotein (EC 1.14.12.17) (Flavohemoglobin) (Hemoglobin-like protein) (Nitric oxide dioxygenase) (NO oxygenase) (NOD) (r_4255)
   NADPH + 2 oxygen + 2 nitric oxide -> H+ + NADP(+) + 2 nitrate  (cytoplasm)
   Genes: YHB1

4217. Putative lipoate-protein ligase A (EC 6.3.1.20) (Altered inheritance rate of mitochondria protein 22) (r_4256)
   H+ + ATP + (R)-Lipoate -> diphosphate + Lipoyl-AMP  (cytoplasm)
   Genes: AIM22

4218. [lipoyl-carrier protein]-L-lysine:lipoate ligase (AMP-forming) (r_4258)
   ATP + (R)-Lipoate + Apoprotein -> AMP + diphosphate + Protein N6-(lipoyl)lysine  (cytoplasm)
   Genes: AIM22

4219. nucleoside-triphosphate diphosphohydrolase (r_4265)
   H2O + ribonucleoside 5'-triphosphate -> H+ + diphosphate + ribonucleoside 5'-phosphate  (cytoplasm)
   Genes: HAM1

4220. superoxide:superoxide oxidoreductase (r_4270_rvs)
   oxygen + hydrogen peroxide -> 2 H+ + 2 superoxide  (cytoplasm)
   Genes: SOD1

4221. superoxide:superoxide oxidoreductase (r_4270_fwd)
   2 H+ + 2 superoxide -> oxygen + hydrogen peroxide  (cytoplasm)
   Genes: SOD1

4222. diphthine:ammonia ligase (AMP-forming) (r_4278)
   ammonium + ATP + Peptide diphthine -> H+ + AMP + diphosphate + Peptide diphthamide  (cytoplasm)
   Genes: DPH6

4223. ATP:beta-D-glucose 6-phosphotransferase (r_4284)
   ATP + beta-D-Glucose -> H+ + ADP + beta-D-Glucose 6-phosphate  (cytoplasm)
   Genes: NGK1

4224. ATP:D-glucosamine 6-phosphotransferase (r_4286)
   ATP + D-Glucosamine -> H+ + ADP + alpha-D-glucosamine 6-phosphate  (cytoplasm)
   Genes: NGK1

4225. ATP:D-fructose 6-phosphotransferase (r_4287)
   ATP + beta-D-Fructose -> H+ + ADP + beta-D-Fructose 6-phosphate  (cytoplasm)
   Genes: NGK1

4226. Putative esterase YMR210W (EC 3.1.1.-) (r_4309)
   H2O + 1-oleoyl-sn-glycerol -> H+ + glycerol + oleate  (cytoplasm)
   Genes: MGL2

4227. oleate [cytoplasm] SLIME rxn (r_3978)
   oleate -> 0.282467 C18:1 chain + 0.281459 fatty acid backbone  (cytoplasm)

4228. Iron sulfur cluster assembly protein 2, mitochondrial (Iron sulfur cluster scaffold protein 2) (r_4325_1)
   S-sulfanyl-[L-cysteine desulfurase] + [disordered-form [Fe-S] cluster scaffold protein] -> S-sulfanyl-[cysteine desulfurase]-[disordered-form scaffold protein] complex  (mitochondrion)
   Genes: ISU2

4229. Iron sulfur cluster assembly protein 2, mitochondrial (Iron sulfur cluster scaffold protein 2) (r_4325_2)
   S-sulfanyl-[L-cysteine desulfurase] + [disordered-form [Fe-S] cluster scaffold protein] -> S-sulfanyl-[cysteine desulfurase]-[disordered-form scaffold protein] complex  (mitochondrion)
   Genes: ISU1

4230. Polyphosphate phosphohydrolase (r_4333_1_rvs)
   H+ + 2 phosphate -> H2O + polyphosphate  (cytoplasm)
   Genes: PPX1

4231. Polyphosphate phosphohydrolase (r_4333_1_fwd)
   H2O + polyphosphate -> H+ + 2 phosphate  (cytoplasm)
   Genes: PPX1

4232. Polyphosphate phosphohydrolase (r_4333_2_fwd)
   H2O + polyphosphate -> H+ + 2 phosphate  (cytoplasm)
   Genes: PPN1

4233. Polyphosphate phosphohydrolase (r_4333_2_rvs)
   H+ + 2 phosphate -> H2O + polyphosphate  (cytoplasm)
   Genes: PPN1

4234. Glycerol-2-phosphate phosphohydrolase (r_4342)
   H2O + glycerol 2-phosphate(2-) -> phosphate + glycerol  (cytoplasm)

4235. acid phosphatase / phosphotransferase (r_4344)
   H2O + O-phospho-L-threonine -> phosphate + L-threonine  (cytoplasm)

4236. Guanosine 3'-phosphate phosphohydrolase (r_4347)
   H2O + 3'-GMP -> phosphate + guanosine  (cytoplasm)

4237. 2-phosphoglycolate phosphohydrolase (r_4350)
   H2O + 2-phosphoglycolate -> phosphate + glycolate  (cytoplasm)

4238. alkaline phosphatase (r_4351)
   H2O + cysteamine S-phosphate -> phosphate + cysteamine  (cytoplasm)

4239. Cysteamine:oxygen oxidoreductase (r_4353)
   oxygen + cysteamine -> H+ + hypotaurine  (cytoplasm)

4240. hypotaurine:NAD+ oxidoreductase (r_4354)
   NAD + H2O + hypotaurine -> H+ + NADH + taurine  (cytoplasm)

4241. Uridine 3'-monophosphate phosphohydrolase (r_4359)
   H2O + 3'-UMP -> phosphate + uridine  (cytoplasm)

4242. dipeptidase (r_4362)
   H2O + Gly-Met -> L-methionine + L-glycine  (vacuole)

4243. Methionine aminopeptidase 2 (MAP 2) (MetAP 2) (EC 3.4.11.18) (Peptidase M) (r_4156_1_rvs)
   L-methionine + L-alanine -> H2O + Met-Ala  (vacuole)
   Genes: MAP2

4244. Methionine aminopeptidase 2 (MAP 2) (MetAP 2) (EC 3.4.11.18) (Peptidase M) (r_4156_1_fwd)
   H2O + Met-Ala -> L-methionine + L-alanine  (vacuole)
   Genes: MAP2

4245. Methionine aminopeptidase 2 (MAP 2) (MetAP 2) (EC 3.4.11.18) (Peptidase M) (r_4156_2_rvs)
   L-methionine + L-alanine -> H2O + Met-Ala  (vacuole)
   Genes: MAP1

4246. Methionine aminopeptidase 2 (MAP 2) (MetAP 2) (EC 3.4.11.18) (Peptidase M) (r_4156_2_fwd)
   H2O + Met-Ala -> L-methionine + L-alanine  (vacuole)
   Genes: MAP1

4247. Vacuolar aminopeptidase 1 (EC 3.4.11.22) (Aminopeptidase yscI) (Leucine aminopeptidase IV) (LAPIV) (Lysosomal aminopeptidase III) (Polypeptidase) (Vacuolar aminopeptidase I) (r_4203_rvs)
   L-alanine + L-glycine -> H2O + Ala-Gly  (vacuole)
   Genes: APE1

4248. Vacuolar aminopeptidase 1 (EC 3.4.11.22) (Aminopeptidase yscI) (Leucine aminopeptidase IV) (LAPIV) (Lysosomal aminopeptidase III) (Polypeptidase) (Vacuolar aminopeptidase I) (r_4203_fwd)
   H2O + Ala-Gly -> L-alanine + L-glycine  (vacuole)
   Genes: APE1

4249. Vacuolar aminopeptidase 1 (EC 3.4.11.22) (Aminopeptidase yscI) (Leucine aminopeptidase IV) (LAPIV) (Lysosomal aminopeptidase III) (Polypeptidase) (Vacuolar aminopeptidase I) (r_4204_rvs)
   L-leucine + L-alanine -> H2O + Ala-Leu  (vacuole)
   Genes: APE1

4250. Vacuolar aminopeptidase 1 (EC 3.4.11.22) (Aminopeptidase yscI) (Leucine aminopeptidase IV) (LAPIV) (Lysosomal aminopeptidase III) (Polypeptidase) (Vacuolar aminopeptidase I) (r_4204_fwd)
   H2O + Ala-Leu -> L-leucine + L-alanine  (vacuole)
   Genes: APE1

4251. R07420 (r_4363)
   N-phosphocreatine -> phosphate + creatinine  (cytoplasm)

4252. acid phosphatase / phosphotransferase (r_4368)
   H2O + O(4)-phospho-L-tyrosine -> phosphate + L-tyrosine  (cytoplasm)

4253. cyclic phosphodiesterase (r_4372)
   H2O + 2',3'-cyclic UMP -> H+ + uridine 2'-phosphate  (cytoplasm)

4254. alkaline phosphatase (r_4357)
   H2O + uridine 2'-phosphate -> phosphate + uridine  (cytoplasm)

4255. 3-Sulfino-L-alanine 4-carboxy-lyase (r_4374)
   H2O + 3-sulfino-L-alanine -> L-alanine + sulphite  (cytoplasm)

4256. adenosine 3'-phosphate phosphohydrolase (r_4376)
   H2O + 3'-AMP -> phosphate + adenosine  (cytoplasm)

4257. alpha-glucosidase (r_4378)
   H2O + 6-O-alpha-D-glucopyranosyl-D-fructofuranose -> D-glucose + D-fructose  (cytoplasm)

4258. D-Gluconate:NADP+ 5-oxidoreductase (r_4384)
   H+ + NADPH + 5-dehydro-D-gluconate -> NADP(+) + D-gluconate  (cytoplasm)

4259. dipeptidase (r_4386)
   H2O + Ala-Asp -> L-aspartate + L-alanine  (vacuole)

4260. cyclic phosphodiesterase (r_4388)
   H2O + 2',3'-cyclic CMP -> H+ + cytidine 2'-phosphate  (cytoplasm)

4261. alkaline phosphatase (r_4370)
   H2O + cytidine 2'-phosphate -> phosphate + cytidine  (cytoplasm)

4262. ATP:D-tagatose 6-phosphotransferase (r_4393)
   ATP + D-tagatose -> H+ + ADP + D-tagatofuranose 6-phosphate  (cytoplasm)

4263. Maltodextrin glucosidase (maltotriose) (r_4400)
   H2O + alpha-maltotriose -> D-glucose + maltose  (extracellular)

4264. Triphosphate phosphohydrolase (r_4403_1)
   H2O + triphosphate -> phosphate + diphosphate  (cytoplasm)
   Genes: PPX1

4265. Triphosphate phosphohydrolase (r_4403_2)
   H2O + triphosphate -> phosphate + diphosphate  (cytoplasm)
   Genes: PPN1

4266. L-alanyl-gamma-L-glutamate peptidase (r_4409)
   H2O + Ala-Glu -> L-glutamate + L-alanine  (vacuole)

4267. L-cysteate bisulfite-lyase (deaminating) (r_4411)
   H2O + L-cysteate -> pyruvate + ammonium + sulphite  (cytoplasm)

4268. cyclic phosphodiesterase (r_4412)
   H2O + 2',3'-cyclic GMP -> H+ + guanosine 2'-monophosphate  (cytoplasm)

4269. alkaline phosphatase (r_4345)
   H2O + guanosine 2'-monophosphate -> phosphate + guanosine  (cytoplasm)

4270. deoxynucleotide 3'-phosphatase (r_4413)
   H2O + thymidine 3'-monophosphate -> phosphate + thymidine  (cytoplasm)

4271. cytosol nonspecific dipeptidase (r_4414)
   H2O + Ala-Gln -> L-glutamine + L-alanine  (vacuole)